Pathway: Streptomycin biosynthesis - Curtobacterium sp. TXMA1
KEGG pathway curt00521
Organism: Curtobacterium sp. TXMA1 (Prokaryotes > Bacteria > Actinomycetota > Curtobacterium)
Genes are placed on KEGG's reference pathway by orthology. The organism may not use every step.
Only part of this genome's gene assignments is listed here.
Class: Metabolism > Biosynthesis of other secondary metabolites

dTDP-L-Rha biosynthesis, Glc-1P => dTDP-L-Rha (module M00793, complete in this genome):
(1) D-Glucose 1-phosphate => dTDP-glucose. dTTP + D-Glucose 1-phosphate <=> Diphosphate + dTDP-glucose (R02328, EC 2.7.7.24). Catalysed by glucose-1-phosphate thymidylyltransferase: rfbA (LCG91_10295).
(2) dTDP-glucose => dTDP-4-oxo-6-deoxy-D-glucose. dTDP-glucose <=> dTDP-4-oxo-6-deoxy-D-glucose + H2O (R06513, EC 4.2.1.46). Catalysed by dTDP-glucose 4,6-dehydratase: rfbB (LCG91_10325).
(3) dTDP-4-oxo-6-deoxy-D-glucose => dTDP-4-dehydro-beta-L-rhamnose. Reaction R06514.
(4) dTDP-4-dehydro-beta-L-rhamnose => dTDP-L-rhamnose. dTDP-L-rhamnose + NADP+ <=> dTDP-4-dehydro-beta-L-rhamnose + NADPH + H+ (R02777, EC 1.1.1.133). Catalysed by dTDP-4-dehydrorhamnose reductase: rfbD (LCG91_10330).

Further reactions:
  D-Glucose 1-phosphate <=> D-Glucose 6-phosphate (R08639, EC 5.4.2.2). Catalysed by phosphoglucomutase: pgm (LCG91_03170).
  1D-myo-Inositol 3-phosphate => myo-Inositol. 1D-myo-Inositol 3-phosphate + H2O <=> myo-Inositol + Orthophosphate (R01187, EC 3.1.3.25). Catalysed by myo-inositol-1(or 4)-monophosphatase: LCG91_04525.
  D-Glucose => D-Glucose 6-phosphate. ATP + D-Glucose <=> ADP + D-Glucose 6-phosphate (R00299, EC 2.7.1.2). Catalysed by glucokinase: LCG91_01070.

Modules complete in this genome:
  dTDP-L-Rha biosynthesis, Glc-1P => dTDP-L-Rha (M00793)
